BC03LN_50 (blhansen/GEM_method_review): N-Glycan Degradation
Organism: an organism or community that the file does not name
11 reactions and 10 genes.
The model file names no subsystems; reactions are grouped by the subsystem or pathway that their identifiers have in BiGG, VMH, KEGG or MetaCyc, so a group may be only a fragment of its pathway.

- water + PA6 => L-fucose + de-Fuc form of PA6 in the lysosome. alpha-fucosidase, lysosomal, encoded by HGNC:4006.
- water + de-Fuc form of PA6 => protein-linked asparagine residue (N-glycosylation site) + de-Fuc form of PA6 (w/o peptide linkage) in the lysosome. glycosylasparaginase, lysosomal, encoded by HGNC:318.
- water + de-Fuc form of PA6 (w/o peptide linkage) => aldehydo-N-acetyl-D-glucosamine + de-Fuc, reducing GlcNAc removed form of PA6 (w/o peptide linkage) in the lysosome. endo-beta-N-acetylglucosaminidase, lysosomal, no gene assigned.
- 2 water + de-Fuc, reducing GlcNAc removed form of PA6 (w/o peptide linkage) => 2 N-acetylneuraminate + de-Fuc, reducing GlcNAc removed, de-Sia form of PA6 (w/o peptide linkage) in the lysosome. sialidase, lysosomal, encoded by HGNC:4122 and HGNC:4298 and HGNC:7758 and HGNC:9251.
- 2 water + de-Fuc, reducing GlcNAc removed, de-Sia form of PA6 (w/o peptide linkage) => 2 D-galactose + de-Fuc, reducing GlcNAc removed, de-Sia, de-Gal form of PA6 (w/o peptide linkage) in the lysosome. beta-galactosidase, lysosomal, encoded by (HGNC:4122 and HGNC:4298 and HGNC:7758 and HGNC:9251) or (HGNC:4298 and HGNC:9251).
- 2 water + de-Fuc, reducing GlcNAc removed, de-Sia, de-Gal form of PA6 (w/o peptide linkage) => 2 aldehydo-N-acetyl-D-glucosamine + (alpha-D-mannosyl)2-beta-D-mannosyl-N-acetylglucosamine in the lysosome. beta-N-acetylhexosaminidase, lysosomal, encoded by (HGNC:4878 and HGNC:4879) or HGNC:4878 or HGNC:4879.
- 2 water + (alpha-D-mannosyl)2-beta-D-mannosyl-N-acetylglucosamine => 2 D-mannose + beta-1,4-mannose-N-acetylglucosamine in the lysosome. alpha-mannosidase, lysosomal, encoded by HGNC:6826.
- water + beta-1,4-mannose-N-acetylglucosamine => aldehydo-N-acetyl-D-glucosamine + D-mannose in the lysosome. beta-mannosidase, lysosomal, encoded by HGNC:6831.
- water + N-Acetyl-beta-D-glucosaminyl-1,2-alpha-D-mannosyl-1,3-(N-acetyl-beta-D-glucosaminyl-1,2-alpha-D-mannosyl-1,6)-(N-acetyl-beta-D-glucosaminyl-1,4)-beta-D-mannosyl-1,4-N-acetyl-beta-D-glucosaminyl-R => protein-linked asparagine residue (N-glycosylation site) + n2m2nmasn (w/o peptide linkage) in the lysosome. glycosylasparaginase, lysosomal, encoded by HGNC:318.
- water + n2m2nmasn (w/o peptide linkage) => aldehydo-N-acetyl-D-glucosamine + reducing GlcNAc removed form of n2m2nmasn (w/o peptide) in the lysosome. endo-beta-N-acetylglucosaminidase, lysosomal, no gene assigned.
- 3 water + reducing GlcNAc removed form of n2m2nmasn (w/o peptide) => 3 aldehydo-N-acetyl-D-glucosamine + (alpha-D-mannosyl)2-beta-D-mannosyl-N-acetylglucosamine in the lysosome. beta-N-acetylhexosaminidase, lysosomal, encoded by (HGNC:4878 and HGNC:4879) or HGNC:4878 or HGNC:4879.